Exchange and demand reactions in Physcomitrium patens
Subsystem of Physcomitrella_patens_SEED_model (dengxiao01/model_contorl), a genome-scale metabolic model of Physcomitrium patens. It holds 18 reactions.

Boundary reactions, mitochondria_0, both ways: S-Adenosyl-4-methylthio-2-oxobutanoate; S-Adenosyl-4-methylthio-2-oxobutanoate.

Boundary reactions, extracellular_0, both ways: K+; Sulfate; H2O; CO2; O2; Urea; H+; Cl-; Nitrite; Nitrate; Phosphate; Sucrose; NH3; CO; hn.

Boundary reactions, cytosol_0, both ways: Biomass.